Transport, Inner Membrane in Escherichia coli O176:H45 (genome 2810408.4) (part 2 of 2)
Subsystem of BiGGr 2810408_4, a genome-scale metabolic model of Escherichia coli O176:H45 (genome 2810408.4). It holds 301 reactions and 271 genes.
The model file names no subsystems; reactions are grouped by the subsystem or pathway that their identifiers have in BiGG, VMH, KEGG or MetaCyc, so a group may be only a fragment of its pathway.

160. L-methionine R-oxide transport via ABC system (periplasm) (METSOX2abcpp)
   ATP(4-) [cytosol] + water [cytosol] + L-methionine (R)-S-oxide [periplasm] -> ADP(3-) [cytosol] + hydron [cytosol] + L-methionine (R)-S-oxide [cytosol] + hydrogenphosphate [cytosol]

161. methanesulfonate transport via ABC system (periplasm) (MSO3abcpp)
   ATP(4-) [cytosol] + water [cytosol] + methanesulfonate [periplasm] -> ADP(3-) [cytosol] + hydron [cytosol] + methanesulfonate [cytosol] + hydrogenphosphate [cytosol]
   Genes: GBDBDDFG_02780 and GBDBDDFG_02777 and GBDBDDFG_02779

162. maltose transport via ABC system (periplasm) (MALTabcpp), EC 3.6.3.19
   ATP(4-) [cytosol] + water [cytosol] + maltose [periplasm] -> ADP(3-) [cytosol] + hydron [cytosol] + maltose [cytosol] + hydrogenphosphate [cytosol]
   Genes: GBDBDDFG_04100 and GBDBDDFG_04097 and GBDBDDFG_04101 and GBDBDDFG_04099

163. Mannose-6-phosphate transport via phosphate antiport (periplasm) (MAN6Pt6_2pp)
   alpha-D-mannose 6-phosphate(2-) [periplasm] + 2 hydrogenphosphate [cytosol] -> alpha-D-mannose 6-phosphate(2-) [cytosol] + 2 hydrogenphosphate [periplasm]
   Genes: GBDBDDFG_00034

164. 2-O-alpha-mannosyl-D-glycerate transport via PEP:Pyr PTS (periplasm) (MANGLYCptspp)
   2-(alpha-D-mannosyl)-D-glycerate [periplasm] + phosphonatoenolpyruvate [cytosol] -> 2-O-(6-phospho-alpha-D-mannosyl)-D-glycerate [cytosol] + pyruvate [cytosol]
   Genes: GBDBDDFG_01292 and GBDBDDFG_03078 and GBDBDDFG_01291

165. Cobinamide transport via ABC system (uptake, periplasm) (CBIuabcpp), EC 3.6.3.33
   ATP(4-) [cytosol] + cobinamide [periplasm] + water [cytosol] -> ADP(3-) [cytosol] + cobinamide [cytosol] + hydron [cytosol] + hydrogenphosphate [cytosol]
   Genes: GBDBDDFG_02061 and GBDBDDFG_03609 and GBDBDDFG_02063

166. mannitol transport via PEP:Pyr PTS (periplasm) (MNLptspp)
   D-mannitol [periplasm] + phosphonatoenolpyruvate [cytosol] -> D-mannitol 1-phosphate(2-) [cytosol] + pyruvate [cytosol]
   Genes: (GBDBDDFG_01292 and GBDBDDFG_00104 and GBDBDDFG_01291) or (GBDBDDFG_01292 and GBDBDDFG_00814 and GBDBDDFG_00815 and GBDBDDFG_01291) or (GBDBDDFG_01292 and GBDBDDFG_01034 and GBDBDDFG_01036 and GBDBDDFG_01035 and GBDBDDFG_01291)

167. NMN permease (periplasm) (NMNPtpp)
   NMN(-) [periplasm] -> NMN(-) [cytosol]
   Genes: GBDBDDFG_03057

168. Pantothenate sodium symporter (periplasm) (PNTOt4pp)
   sodium(1+) [periplasm] + (R)-pantothenate [periplasm] -> sodium(1+) [cytosol] + (R)-pantothenate [cytosol]
   Genes: GBDBDDFG_00452

169. L-proline transport via ABC system (periplasm) (PROabcpp)
   ATP(4-) [cytosol] + water [cytosol] + L-proline [periplasm] -> ADP(3-) [cytosol] + hydron [cytosol] + hydrogenphosphate [cytosol] + L-proline [cytosol]
   Genes: GBDBDDFG_01061 and GBDBDDFG_01060 and GBDBDDFG_01059

170. Na+/Proline-L symporter (periplasm) (PROt4pp)
   sodium(1+) [periplasm] + L-proline [periplasm] -> sodium(1+) [cytosol] + L-proline [cytosol]
   Genes: GBDBDDFG_02698

171. putrescine transport via ABC system (periplasm) (PTRCabcpp), EC 3.6.3.31
   ATP(4-) [cytosol] + water [cytosol] + 1,4-butanediammonium [periplasm] -> ADP(3-) [cytosol] + hydron [cytosol] + hydrogenphosphate [cytosol] + 1,4-butanediammonium [cytosol]
   Genes: (GBDBDDFG_02860 and GBDBDDFG_02859 and GBDBDDFG_02857 and GBDBDDFG_02858) or (GBDBDDFG_02328 and GBDBDDFG_02326 and GBDBDDFG_02327 and GBDBDDFG_02325) or (GBDBDDFG_02593 and GBDBDDFG_02592 and GBDBDDFG_02594 and GBDBDDFG_02595)

172. Adenosylcobalamin transport via ABC system (periplasm) (ADOCBLabcpp)
   cobamamide [periplasm] + ATP(4-) [cytosol] + water [cytosol] -> cobamamide [cytosol] + ADP(3-) [cytosol] + hydron [cytosol] + hydrogenphosphate [cytosol]
   Genes: GBDBDDFG_02063 and GBDBDDFG_03609 and GBDBDDFG_02061

173. L-carnitine transport via ABC system (periplasm) (CRNabcpp)
   ATP(4-) [cytosol] + (R)-carnitine [periplasm] + water [cytosol] -> ADP(3-) [cytosol] + (R)-carnitine [cytosol] + hydron [cytosol] + hydrogenphosphate [cytosol]
   Genes: GBDBDDFG_01059 and GBDBDDFG_01061 and GBDBDDFG_01060

174. crotonobetaine transport via ABC system (periplasm) (CTBTabcpp)
   ATP(4-) [cytosol] + (E)-4-(trimethylammonio)but-2-enoate [periplasm] + water [cytosol] -> ADP(3-) [cytosol] + (E)-4-(trimethylammonio)but-2-enoate [cytosol] + hydron [cytosol] + hydrogenphosphate [cytosol]
   Genes: GBDBDDFG_01060 and GBDBDDFG_01061 and GBDBDDFG_01059

175. D-ribose transport via ABC system (periplasm) (RIBabcpp), EC 3.6.3.17
   ATP(4-) [cytosol] + water [cytosol] + D-ribofuranose [periplasm] -> ADP(3-) [cytosol] + hydron [cytosol] + hydrogenphosphate [cytosol] + D-ribofuranose [cytosol]
   Genes: (GBDBDDFG_03883 and GBDBDDFG_03885 and GBDBDDFG_03884 and GBDBDDFG_03882) or (GBDBDDFG_04371 and GBDBDDFG_04370 and GBDBDDFG_04372 and GBDBDDFG_04373)

176. Glycerol-3-phosphate : phosphate antiporter (periplasm) (GLYC3Pt6pp)
   sn-glycerol 3-phosphate(2-) [periplasm] + hydrogenphosphate [cytosol] -> sn-glycerol 3-phosphate(2-) [cytosol] + hydrogenphosphate [periplasm]
   Genes: GBDBDDFG_01481

177. glycolate transport via sodium symport (periplasm) (GLYCLTt4pp)
   glycolate [periplasm] + sodium(1+) [periplasm] -> glycolate [cytosol] + sodium(1+) [cytosol]
   Genes: GBDBDDFG_04052

178. glycerol transport via channel (periplasm) (GLYCtpp)
   glycerol [cytosol] <-> glycerol [periplasm]
   Genes: GBDBDDFG_04205

179. H2O transport via diffusion (periplasm) (H2Otpp)
   water [periplasm] <-> water [cytosol]
   Genes: GBDBDDFG_02839

180. L-glutamine transport via ABC system (periplasm) (GLNabcpp), EC 3.6.3.21
   ATP(4-) [cytosol] + L-glutamine [periplasm] + water [cytosol] -> ADP(3-) [cytosol] + L-glutamine [cytosol] + hydron [cytosol] + hydrogenphosphate [cytosol]
   Genes: GBDBDDFG_02953 and GBDBDDFG_02955 and GBDBDDFG_02954

181. L-glutamate transport via ABC system (periplasm) (GLUabcpp), EC 3.6.3.21
   ATP(4-) [cytosol] + L-glutamate(1-) [periplasm] + water [cytosol] -> ADP(3-) [cytosol] + L-glutamate(1-) [cytosol] + hydron [cytosol] + hydrogenphosphate [cytosol]
   Genes: GBDBDDFG_03153 and GBDBDDFG_03151 and GBDBDDFG_03152 and GBDBDDFG_03154

182. L-histidine transport via ABC system (periplasm) (HISabcpp), EC 3.6.3.21
   ATP(4-) [cytosol] + water [cytosol] + L-histidine zwitterion [periplasm] -> ADP(3-) [cytosol] + hydron [cytosol] + L-histidine zwitterion [cytosol] + hydrogenphosphate [cytosol]
   Genes: GBDBDDFG_01411 and GBDBDDFG_01412 and GBDBDDFG_01410 and GBDBDDFG_01409

183. Na+/glutamate symport (periplasm) (GLUt4pp)
   L-glutamate(1-) [periplasm] + sodium(1+) [periplasm] -> L-glutamate(1-) [cytosol] + sodium(1+) [cytosol]
   Genes: GBDBDDFG_00051

184. Glyceraldehyde facilitated diffusion (periplasm) (GLYALDtpp)
   D-glyceraldehyde [periplasm] <-> D-glyceraldehyde [cytosol]
   Genes: GBDBDDFG_04205

185. D-glucose transport via PEP:Pyr PTS (periplasm) (GLCptspp)
   D-glucopyranose [periplasm] + phosphonatoenolpyruvate [cytosol] -> D-glucopyranose 6-phosphate(2-) [cytosol] + pyruvate [cytosol]
   Genes: (GBDBDDFG_02147 and GBDBDDFG_01292 and GBDBDDFG_01290 and GBDBDDFG_01291) or (GBDBDDFG_02617 and GBDBDDFG_01291 and GBDBDDFG_01292 and GBDBDDFG_01290) or (GBDBDDFG_01949 and GBDBDDFG_01292 and GBDBDDFG_01950 and GBDBDDFG_01951 and GBDBDDFG_01291)

186. Urea transport via facilitate diffusion (periplasm) (UREAtpp)
   carbamimidic acid [periplasm] <-> carbamimidic acid [cytosol]
   Genes: GBDBDDFG_04205

187. sn-Glycerol 3-phosphate transport via ABC system (periplasm) (GLYC3Pabcpp), EC 3.6.3.20
   ATP(4-) [cytosol] + sn-glycerol 3-phosphate(2-) [periplasm] + water [cytosol] -> ADP(3-) [cytosol] + sn-glycerol 3-phosphate(2-) [cytosol] + hydron [cytosol] + hydrogenphosphate [cytosol]
   Genes: GBDBDDFG_00256 and GBDBDDFG_00257 and GBDBDDFG_00255 and GBDBDDFG_00258

188. D-galactose transport via ABC system (periplasm) (GALabcpp), EC 3.6.3.17
   ATP(4-) [cytosol] + alpha-D-galactose [periplasm] + water [cytosol] -> ADP(3-) [cytosol] + alpha-D-galactose [cytosol] + hydron [cytosol] + hydrogenphosphate [cytosol]
   Genes: (GBDBDDFG_01584 and GBDBDDFG_01583 and GBDBDDFG_01582) or (GBDBDDFG_03885 and GBDBDDFG_03883 and GBDBDDFG_03884 and GBDBDDFG_03882)

189. arsenite efflux via ATP hydrolysis (periplasm) (ASO3t8pp), EC 3.6.3.16
   arsenite(3-) [cytosol] + ATP(4-) [cytosol] + water [cytosol] -> ADP(3-) [cytosol] + arsenite(3-) [periplasm] + hydron [cytosol] + hydrogenphosphate [cytosol]
   Genes: GBDBDDFG_00207

190. cellobiose transport via PEP:Pyr PTS (CELBpts)
   cellobiose [extracellular space] + phosphonatoenolpyruvate [cytosol] -> 6-phosphonato-beta-D-glucosyl-(1->4)-D-glucose(2-) [cytosol] + pyruvate [cytosol]
   Genes: (GBDBDDFG_01023 and GBDBDDFG_01291 and GBDBDDFG_01292) or (GBDBDDFG_01291 and GBDBDDFG_02033 and GBDBDDFG_02034 and GBDBDDFG_02035 and GBDBDDFG_01292)

191. D-mannose transport via PEP:Pyr PTS (periplasm) (MANptspp)
   D-mannopyranose [periplasm] + phosphonatoenolpyruvate [cytosol] -> alpha-D-mannose 6-phosphate(2-) [cytosol] + pyruvate [cytosol]
   Genes: GBDBDDFG_01949 and GBDBDDFG_01950 and GBDBDDFG_01951 and GBDBDDFG_01291 and GBDBDDFG_01292

192. maltose transport via PEP:Pyr PTS (periplasm) (MALTptspp)
   maltose [periplasm] + phosphonatoenolpyruvate [cytosol] -> alpha-maltose 6'-phosphate(2-) [cytosol] + pyruvate [cytosol]
   Genes: GBDBDDFG_02147 and GBDBDDFG_01290 and GBDBDDFG_01292 and GBDBDDFG_01291

193. D-cysteine uptake via ABC system (periplasm) (CYSDabcpp)
   ATP(4-) [cytosol] + D-cysteine zwitterion [periplasm] + water [cytosol] -> ADP(3-) [cytosol] + D-cysteine zwitterion [cytosol] + hydron [cytosol] + hydrogenphosphate [cytosol]

194. D-glucose transport via ABC system (periplasm) (GLCabcpp), EC 3.6.3.17
   ATP(4-) [cytosol] + D-glucopyranose [periplasm] + water [cytosol] -> ADP(3-) [cytosol] + D-glucopyranose [cytosol] + hydron [cytosol] + hydrogenphosphate [cytosol]
   Genes: GBDBDDFG_01583 and GBDBDDFG_01584 and GBDBDDFG_01582

195. O-Acetyl-L-serine export via facilitated transport (ACSERtpp)
   O-acetyl-L-serine [cytosol] -> O-acetyl-L-serine [periplasm]
   Genes: GBDBDDFG_01129 or GBDBDDFG_02228

196. sn-glycerol-3-phosphoglycerol transport via ABC system (periplasm) (G3PGabcpp)
   ATP(4-) [cytosol] + sn-glycero-3-phosphoglycerol(1-) [periplasm] + water [cytosol] -> ADP(3-) [cytosol] + sn-glycero-3-phosphoglycerol(1-) [cytosol] + hydron [cytosol] + hydrogenphosphate [cytosol]
   Genes: GBDBDDFG_00258 and GBDBDDFG_00257 and GBDBDDFG_00255 and GBDBDDFG_00256

197. sn-glycerol-3-phosphoethanolamine transport via ABC system (periplasm) (G3PIabcpp)
   ATP(4-) [cytosol] + 1-(sn-glycero-3-O-phosphonato)-1D-myo-inositol [periplasm] + water [cytosol] -> ADP(3-) [cytosol] + 1-(sn-glycero-3-O-phosphonato)-1D-myo-inositol [cytosol] + hydron [cytosol] + hydrogenphosphate [cytosol]
   Genes: GBDBDDFG_00258 and GBDBDDFG_00257 and GBDBDDFG_00255 and GBDBDDFG_00256

198. sn-glycerol-3-phosphoserine transport via ABC system (periplasm) (G3PSabcpp)
   ATP(4-) [cytosol] + sn-glycero-3-phosphoserine(1-) [periplasm] + water [cytosol] -> ADP(3-) [cytosol] + sn-glycero-3-phosphoserine(1-) [cytosol] + hydron [cytosol] + hydrogenphosphate [cytosol]
   Genes: GBDBDDFG_00258 and GBDBDDFG_00257 and GBDBDDFG_00255 and GBDBDDFG_00256

199. phosphatidate transport via ABC system (n-C16:0, periplasm) (PA160abcpp)
   ATP(4-) [cytosol] + water [cytosol] + 1,2-dihexadecanoyl-sn-glycerol-3-phosphate(2-) [cytosol] -> ADP(3-) [cytosol] + hydron [cytosol] + 1,2-dihexadecanoyl-sn-glycerol-3-phosphate(2-) [periplasm] + hydrogenphosphate [cytosol]
   Genes: GBDBDDFG_02799

200. D-alanyl-D-alanine (DalaDala) transport via ABC system (periplasm) (ALAALAabcpp)
   D-alanyl-D-alanine zwitterion [periplasm] + ATP(4-) [cytosol] + water [cytosol] -> ADP(3-) [cytosol] + D-alanyl-D-alanine zwitterion [cytosol] + hydron [cytosol] + hydrogenphosphate [cytosol]
   Genes: (GBDBDDFG_00163 and GBDBDDFG_00165 and GBDBDDFG_00164 and GBDBDDFG_00167 and GBDBDDFG_00166) or (GBDBDDFG_02280 and GBDBDDFG_02281 and GBDBDDFG_02284 and GBDBDDFG_02282 and GBDBDDFG_02283)

201. sn-glycerol-3-phosphoethanolamine transport via ABC system (periplasm) (G3PEabcpp)
   ATP(4-) [cytosol] + glycerophosphatidylethanolamine [periplasm] + water [cytosol] -> ADP(3-) [cytosol] + glycerophosphatidylethanolamine [cytosol] + hydron [cytosol] + hydrogenphosphate [cytosol]
   Genes: GBDBDDFG_00258 and GBDBDDFG_00257 and GBDBDDFG_00255 and GBDBDDFG_00256

202. sn-glycerol-3-phosphocholine transport via ABC system (periplasm) (G3PCabcpp)
   ATP(4-) [cytosol] + choline alfoscerate [periplasm] + water [cytosol] -> ADP(3-) [cytosol] + choline alfoscerate [cytosol] + hydron [cytosol] + hydrogenphosphate [cytosol]
   Genes: GBDBDDFG_00258 and GBDBDDFG_00257 and GBDBDDFG_00255 and GBDBDDFG_00256

203. 1,2 diacylglycerol transport via flipping (periplasm to cytoplasm, n-C14:1) (12DGR141tipp)
   1,2-di-(7Z-tetradecenoyl)-sn-glycerol [periplasm] -> 1,2-di-(7Z-tetradecenoyl)-sn-glycerol [cytosol]

204. L-Prolinylglycine (Pro-Gly) transport via ABC system (periplasm) (PROGLYabcpp)
   ATP(4-) [cytosol] + water [cytosol] + L-prolinylglycine zwitterion [periplasm] -> ADP(3-) [cytosol] + hydron [cytosol] + hydrogenphosphate [cytosol] + L-prolinylglycine zwitterion [cytosol]
   Genes: GBDBDDFG_00163 and GBDBDDFG_00165 and GBDBDDFG_00167 and GBDBDDFG_00166 and GBDBDDFG_00164

205. Fructose transport via PEP:Pyr PTS (f6p generating) (periplasm) (FRUpts2pp)
   beta-D-fructofuranose [periplasm] + phosphonatoenolpyruvate [cytosol] -> beta-D-fructofuranose 6-phosphate(2-) [cytosol] + pyruvate [cytosol]
   Genes: GBDBDDFG_01950 and GBDBDDFG_01951 and GBDBDDFG_01291 and GBDBDDFG_01949 and GBDBDDFG_01292

206. Glucose-6-phosphate transport via phosphate antiport (periplasm) (G6Pt6_2pp)
   D-glucopyranose 6-phosphate(2-) [periplasm] + 2 hydrogenphosphate [cytosol] -> D-glucopyranose 6-phosphate(2-) [cytosol] + 2 hydrogenphosphate [periplasm]
   Genes: GBDBDDFG_00034

207. (S)-Propane-1,2-diol facilitated transport (periplasm) (12PPDStpp)
   (S)-propane-1,2-diol [periplasm] <-> (S)-propane-1,2-diol [cytosol]

208. D-glucosamine transport via PEP:Pyr PTS (periplasm) (GAMptspp)
   2-ammonio-2-deoxy-D-glucopyranose [periplasm] + phosphonatoenolpyruvate [cytosol] -> alpha-D-glucosamine 6-phosphate(1-) [cytosol] + pyruvate [cytosol]
   Genes: GBDBDDFG_01292 and GBDBDDFG_01291 and GBDBDDFG_01949 and GBDBDDFG_01951 and GBDBDDFG_01950

209. (R)-Propane-1,2-diol facilitated transport (periplasm) (12PPDRtpp)
   (R)-propane-1,2-diol [periplasm] <-> (R)-propane-1,2-diol [cytosol]

210. KDO(2)-lipid IV A transport via ABC system (periplasm) (K2L4Aabcpp)
   ATP(4-) [cytosol] + water [cytosol] + (KDO)2-lipid IVA(6-) [cytosol] -> ADP(3-) [cytosol] + hydron [cytosol] + (KDO)2-lipid IVA(6-) [periplasm] + hydrogenphosphate [cytosol]
   Genes: GBDBDDFG_02799

211. Fructose-6-phosphate transport via phosphate antiport (periplasm) (F6Pt6_2pp)
   beta-D-fructofuranose 6-phosphate(2-) [periplasm] + 2 hydrogenphosphate [cytosol] -> beta-D-fructofuranose 6-phosphate(2-) [cytosol] + 2 hydrogenphosphate [periplasm]
   Genes: GBDBDDFG_00034

212. propanal transport via channel (periplasm) (PPALtpp)
   propanal [cytosol] <-> propanal [periplasm]

213. D-Glucosamine 6-phosphate transport via phosphate antiport (periplasm) (GAM6Pt6_2pp)
   alpha-D-glucosamine 6-phosphate(1-) [periplasm] + 2 hydrogenphosphate [cytosol] -> alpha-D-glucosamine 6-phosphate(1-) [cytosol] + 2 hydrogenphosphate [periplasm]
   Genes: GBDBDDFG_00034

214. phosphatidylethanolamine transport via ABC system (n-C16:0, periplasm) (PE160abcpp)
   ATP(4-) [cytosol] + water [cytosol] + 1,2-dihexadecanoyl-sn-glycero-3-phosphoethanolamine zwitterion [cytosol] -> ADP(3-) [cytosol] + hydron [cytosol] + 1,2-dihexadecanoyl-sn-glycero-3-phosphoethanolamine zwitterion [periplasm] + hydrogenphosphate [cytosol]
   Genes: GBDBDDFG_02799

215. 1,2 diacylglycerol transport via flipping (periplasm to cytoplasm, n-C14:0) (12DGR140tipp)
   1,2 ditetradecanoylglycerol [periplasm] -> 1,2 ditetradecanoylglycerol [cytosol]

216. 1,2 diacylglycerol transport via flipping (periplasm to cytoplasm, n-C16:0) (12DGR160tipp)
   1,2-dipalmitoyl-sn-glycerol [periplasm] -> 1,2-dipalmitoyl-sn-glycerol [cytosol]

217. 1,2 diacylglycerol transport via flipping (periplasm to cytoplasm, n-C18:0) (12DGR180tipp)
   1,2-dioctadecanoyl-sn-glycerol [periplasm] -> 1,2-dioctadecanoyl-sn-glycerol [cytosol]

218. phosphatidate transport via ABC system (n-C14:0, periplasm) (PA140abcpp)
   ATP(4-) [cytosol] + water [cytosol] + 1,2-dimyrsitoylphosphatidate(2-) [cytosol] -> ADP(3-) [cytosol] + hydron [cytosol] + 1,2-dimyrsitoylphosphatidate(2-) [periplasm] + hydrogenphosphate [cytosol]
   Genes: GBDBDDFG_02799

219. 1,2 diacylglycerol transport via flipping (periplasm to cytoplasm, n-C12:0) (12DGR120tipp)
   1,2-dilauroyl-sn-glycerol [periplasm] -> 1,2-dilauroyl-sn-glycerol [cytosol]

220. 2-Acyl-sn-glycero-3-phosphoethanolamine (n-C14:0) transporter via facilitated diffusion (periplasm) (2AGPE140tipp)
   PE(0:0/14:0) [periplasm] -> PE(0:0/14:0) [cytosol]
   Genes: GBDBDDFG_00901

221. 2-Acyl-sn-glycero-3-phosphoethanolamine (n-C16:0) transporter via facilitated diffusion (periplasm) (2AGPE160tipp)
   2-hexadecanoyl-sn-glycero-3-phosphoethanolamine zwitterion [periplasm] -> 2-hexadecanoyl-sn-glycero-3-phosphoethanolamine zwitterion [cytosol]
   Genes: GBDBDDFG_00901

222. 2-Acyl-sn-glycero-3-phosphoethanolamine (n-C18:0) transporter via facilitated diffusion (periplasm) (2AGPE180tipp)
   2-octadecanoyl-sn-glycero-3-phosphoethanolamine [periplasm] -> 2-octadecanoyl-sn-glycero-3-phosphoethanolamine [cytosol]
   Genes: GBDBDDFG_00901

223. phosphatidylethanolamine transport via ABC system (n-C18:0, periplasm) (PE180abcpp)
   ATP(4-) [cytosol] + water [cytosol] + 1,2-distearoylphosphatidylethanolamine zwitterion [cytosol] -> ADP(3-) [cytosol] + hydron [cytosol] + 1,2-distearoylphosphatidylethanolamine zwitterion [periplasm] + hydrogenphosphate [cytosol]
   Genes: GBDBDDFG_02799

224. L-Cysteinylglycine (Cys-Gly) transport via ABC system (periplasm) (CGLYabcpp)
   ATP(4-) [cytosol] + L-cysteinylglycine zwitterion [periplasm] + water [cytosol] -> ADP(3-) [cytosol] + L-cysteinylglycine zwitterion [cytosol] + hydron [cytosol] + hydrogenphosphate [cytosol]
   Genes: GBDBDDFG_00163 and GBDBDDFG_00165 and GBDBDDFG_00164 and GBDBDDFG_00167 and GBDBDDFG_00166

225. 1,2 diacylglycerol transport via flipping (periplasm to cytoplasm, n-C16:1) (12DGR161tipp)
   1,2-di-palmitoleoyl-2-sn-glycerol [periplasm] -> 1,2-di-palmitoleoyl-2-sn-glycerol [cytosol]

226. 1,2 diacylglycerol transport via flipping (periplasm to cytoplasm, n-C18:1) (12DGR181tipp)
   1,2-di-[(11Z)-octadecenoyl]glycerol [periplasm] -> 1,2-di-[(11Z)-octadecenoyl]glycerol [cytosol]

227. Na+/Propionate symporter (periplasm) (PPAt4pp)
   sodium(1+) [periplasm] + propionate [periplasm] -> sodium(1+) [cytosol] + propionate [cytosol]
   Genes: GBDBDDFG_02698

228. D-xylonate reversible tranposrt (periplasm) (DXYLONtpp)
   D-xylonate [periplasm] <-> D-xylonate [cytosol]

229. 2-Deoxy-D-glucose transport via PEP:Pyr PTS (periplasm) (2DGLCptspp)
   2-deoxy-D-glucopyranose [periplasm] + phosphonatoenolpyruvate [cytosol] -> 2-deoxy-D-glucopyranose 6-phosphate(2-) [cytosol] + pyruvate [cytosol]
   Genes: GBDBDDFG_01292 and GBDBDDFG_01951 and GBDBDDFG_01949 and GBDBDDFG_01291 and GBDBDDFG_01950

230. arbutin transport via PEP:Pyr PTS (periplasm) (ARBTptspp)
   hydroquinone O-beta-D-glucopyranoside [periplasm] + phosphonatoenolpyruvate [cytosol] -> arbutin 6-phosphate(2-) [cytosol] + pyruvate [cytosol]
   Genes: (GBDBDDFG_04399 and GBDBDDFG_01291 and GBDBDDFG_01292) or (GBDBDDFG_01023 and GBDBDDFG_01291 and GBDBDDFG_01292)

231. pyridoxal import (PYDXtpp)
   pyridoxal [periplasm] -> pyridoxal [cytosol]

232. Na+/ 2,3-Dioxo-L-gulonate symport (periplasm) (23DOGULNt4pp)
   2,3-diketogulonate [periplasm] + sodium(1+) [periplasm] -> 2,3-diketogulonate [cytosol] + sodium(1+) [cytosol]
   Genes: GBDBDDFG_00128 and GBDBDDFG_00126 and GBDBDDFG_00127

233. pyridoxine import (PYDXNtpp)
   pyridoxine [periplasm] -> pyridoxine [cytosol]

234. pyridoxamine import (PYDAMtpp)
   pyridoxaminium(1+) [periplasm] -> pyridoxaminium(1+) [cytosol]

235. chitobiose transport via PEP:Pyr PTS (periplasm) (CHTBSptspp)
   N,N'-diacetylchitobiose [periplasm] + phosphonatoenolpyruvate [cytosol] -> diacetylchitobiose-6'-phosphate(2-) [cytosol] + pyruvate [cytosol]
   Genes: GBDBDDFG_02033 and GBDBDDFG_02034 and GBDBDDFG_02035 and GBDBDDFG_01292 and GBDBDDFG_01291

236. F- efflux transport (Ftpp)
   fluoride [cytosol] -> fluoride [periplasm]
   Genes: GBDBDDFG_03176

237. Quinate transport (periplasm) (QUIN2tpp)
   (-)-quinic acid [periplasm] <-> (-)-quinic acid [cytosol]

238. sn-Glycerol 2-phosphate transport via ABC system (periplasm) (GLYC2Pabcpp)
   ATP(4-) [cytosol] + glycerol 2-phosphate(2-) [periplasm] + water [cytosol] -> ADP(3-) [cytosol] + glycerol 2-phosphate(2-) [cytosol] + hydron [cytosol] + hydrogenphosphate [cytosol]
   Genes: GBDBDDFG_00258 and GBDBDDFG_00255 and GBDBDDFG_00257 and GBDBDDFG_00256

239. cystine efflux transport (CYSItpp)
   L-cystine [cytosol] -> L-cystine [periplasm]
   Genes: GBDBDDFG_04189

240. pseudouridine transport via permease (PSURItpp)
   pseudouridine [periplasm] -> pseudouridine [cytosol]
   Genes: GBDBDDFG_01568

241. Methane Transport(periplasm) (CH4t2pp)
   methane [cytosol] -> methane [periplasm]

242. copper transport out via permease (no H+) (CUt2pp)
   copper(1+) [cytosol] -> copper(1+) [periplasm]
   Genes: GBDBDDFG_00417 or GBDBDDFG_03317 or GBDBDDFG_02409 or GBDBDDFG_03228 or GBDBDDFG_03959 or GBDBDDFG_00823 or GBDBDDFG_02956

243. CO2 transporter via diffusion (periplasm) (CO2tpp)
   carbon dioxide [periplasm] <-> carbon dioxide [cytosol]
   Genes: none (spontaneous)

244. acetaldehyde reversible transport (periplasm) (ACALDtpp)
   acetaldehyde [periplasm] <-> acetaldehyde [cytosol]
   Genes: none (spontaneous)

245. formaldehyde transport via diffusion (periplasm) (FALDtpp)
   formaldehyde [periplasm] <-> formaldehyde [cytosol]
   Genes: none (spontaneous)

246. h2s transport (periplasm) (H2St1pp)
   hydrogen sulfide [cytosol] -> hydrogen sulfide [periplasm]
   Genes: none (spontaneous)

247. hydrogen transport diffusion (periplasm) (H2tpp)
   dihydrogen [periplasm] <-> dihydrogen [cytosol]
   Genes: none (spontaneous)

248. Methanol reversible transport via diffusion (periplasm) (MEOHtrpp)
   methanol [periplasm] <-> methanol [cytosol]
   Genes: none (spontaneous)

249. ethanol reversible transport via diffusion (periplasm) (ETOHtrpp)
   ethanol [periplasm] <-> ethanol [cytosol]
   Genes: none (spontaneous)

250. Dimethyl sulfoxide transport via diffusion (periplasm) (DMSOtpp)
   dimethyl sulfoxide [periplasm] <-> dimethyl sulfoxide [cytosol]
   Genes: none (spontaneous)

251. D-allose transport via ABC system (periplasm) (ALLabcpp)
   aldehydo-D-allose [periplasm] + ATP(4-) [cytosol] + water [cytosol] -> ADP(3-) [cytosol] + aldehydo-D-allose [cytosol] + hydron [cytosol] + hydrogenphosphate [cytosol]
   Genes: GAP

252. Na+/myo-inositol symporter (periplasm) (INOSTt4pp)
   myo-inositol [periplasm] + sodium(1+) [periplasm] -> myo-inositol [cytosol] + sodium(1+) [cytosol]
   Genes: GAP

253. Galactitol transport via PEP:Pyr PTS (periplasm) (GALTptspp)
   galactitol [periplasm] + phosphonatoenolpyruvate [cytosol] -> galactitol 1-phosphate(2-) [cytosol] + pyruvate [cytosol]
   Genes: GAP

254. 2,3-dihydroxypropane 1-sulfonate transporter (DHPStr)
   3-sulfopropanediol(1-) [cytosol] -> 3-sulfopropanediol(1-) [periplasm]
   Genes: GAP

255. sulfoquinovose transporter (SQtr)
   6-sulfo-alpha-D-quinovose(1-) [periplasm] -> 6-sulfo-alpha-D-quinovose(1-) [cytosol]
   Genes: GAP

256. methylpshophonic acid abc transporter (MEPNabcpp)
   ATP(4-) [cytosol] + water [cytosol] + methylphosphonate(1-) [periplasm] -> ADP(3-) [cytosol] + hydron [cytosol] + methylphosphonate(1-) [cytosol] + hydrogenphosphate [cytosol]
   Genes: GAP

257. L-valine transport via ABC system (periplasm) (VALabcpp)
   ATP(4-) [cytosol] + water [cytosol] + L-valine zwitterion [periplasm] -> ADP(3-) [cytosol] + hydron [cytosol] + hydrogenphosphate [cytosol] + L-valine zwitterion [cytosol]
   Genes: GBDBDDFG_00251 and GBDBDDFG_00252 and GBDBDDFG_00248 and GBDBDDFG_00253 and GBDBDDFG_00254

258. L-valine transport out via proton antiport (periplasm) (VALt3pp)
   hydron [periplasm] + L-valine zwitterion [cytosol] -> hydron [cytosol] + L-valine zwitterion [periplasm]
   Genes: (GBDBDDFG_01056 and GBDBDDFG_01057) or GBDBDDFG_03979

259. L-valine reversible transport via proton symport (periplasm) (VALt2rpp)
   hydron [periplasm] + L-valine zwitterion [periplasm] -> hydron [cytosol] + L-valine zwitterion [cytosol]
   Genes: GBDBDDFG_03382

260. L-alanine transport via ABC system (periplasm) (ALAabcpp)
   L-alanine [periplasm] + ATP(4-) [cytosol] + water [cytosol] -> ADP(3-) [cytosol] + L-alanine [cytosol] + hydron [cytosol] + hydrogenphosphate [cytosol]
   Genes: GBDBDDFG_00254 and GBDBDDFG_00252 and GBDBDDFG_00253 and GBDBDDFG_00248 and GBDBDDFG_00251

261. L-alanine export via facilited diffusion (ALAtpp)
   L-alanine [cytosol] -> L-alanine [periplasm]
   Genes: GBDBDDFG_01069

262. L-alanine transport in via sodium symport (periplasm) (ALAt4pp)
   L-alanine [periplasm] + sodium(1+) [periplasm] -> L-alanine [cytosol] + sodium(1+) [cytosol]
   Genes: GBDBDDFG_03758

263. L-alanine transport in via proton symport (periplasm) (ALAt2pp)
   L-alanine [periplasm] + hydron [periplasm] -> L-alanine [cytosol] + hydron [cytosol]
   Genes: GBDBDDFG_03902 or GBDBDDFG_03990

264. L-cysteine uptake via ABC system (periplasm) (CYSabcpp), EC 3.6.3.21
   ATP(4-) [cytosol] + L-cysteine zwitterion [periplasm] + water [cytosol] -> ADP(3-) [cytosol] + L-cysteine zwitterion [cytosol] + hydron [cytosol] + hydrogenphosphate [cytosol]
   Genes: GBDBDDFG_01851 and GBDBDDFG_01849 and GBDBDDFG_01852

265. L-cysteine export via ABC system (cytoplasm to periplasm) (CYSabc2pp), EC 3.6.3.21
   ATP(4-) [cytosol] + L-cysteine zwitterion [cytosol] + water [cytosol] -> ADP(3-) [cytosol] + L-cysteine zwitterion [periplasm] + hydron [cytosol] + hydrogenphosphate [cytosol]
   Genes: GBDBDDFG_02826 and GBDBDDFG_02827

266. L-cysteine export via facilitated transport (CYStpp)
   L-cysteine zwitterion [cytosol] -> L-cysteine zwitterion [periplasm]
   Genes: GBDBDDFG_01129 or GBDBDDFG_02228

267. L-leucine transport via ABC system (periplasm) (LEUabcpp)
   ATP(4-) [cytosol] + water [cytosol] + L-leucine zwitterion [periplasm] -> ADP(3-) [cytosol] + hydron [cytosol] + L-leucine zwitterion [cytosol] + hydrogenphosphate [cytosol]
   Genes: (GBDBDDFG_00253 and GBDBDDFG_00248 and GBDBDDFG_00251 and GBDBDDFG_00254 and GBDBDDFG_00252) or (GBDBDDFG_00250 and GBDBDDFG_00252 and GBDBDDFG_00253 and GBDBDDFG_00251 and GBDBDDFG_00254)

268. L-leucine transport out via proton antiport (periplasm) (LEUt3pp)
   hydron [periplasm] + L-leucine zwitterion [cytosol] -> hydron [cytosol] + L-leucine zwitterion [periplasm]
   Genes: GBDBDDFG_01971 or GBDBDDFG_03979

269. L-leucine reversible transport via proton symport (periplasm) (LEUt2rpp)
   hydron [periplasm] + L-leucine zwitterion [periplasm] -> hydron [cytosol] + L-leucine zwitterion [cytosol]
   Genes: GBDBDDFG_03382

270. L-methionine transport via ABC system (periplasm) (METabcpp)
   ATP(4-) [cytosol] + water [cytosol] + L-methionine [periplasm] -> ADP(3-) [cytosol] + hydron [cytosol] + L-methionine [cytosol] + hydrogenphosphate [cytosol]
   Genes: GBDBDDFG_03568 and GBDBDDFG_03569 and GBDBDDFG_03567

271. L-methionine tranport out via proton antiport (periplasm) (METt3pp)
   hydron [periplasm] + L-methionine [cytosol] -> hydron [cytosol] + L-methionine [periplasm]
   Genes: GBDBDDFG_01971 or GBDBDDFG_03979

272. L-serine via sodium symport (periplasm) (SERt4pp)
   sodium(1+) [periplasm] + L-serine [periplasm] -> sodium(1+) [cytosol] + L-serine [cytosol]
   Genes: GBDBDDFG_00606

273. L-serine export via facilitated transport (SERtpp)
   L-serine [cytosol] -> L-serine [periplasm]
   Genes: GBDBDDFG_02228

274. L-serine reversible transport via proton symport (periplasm) (SERt2rpp)
   hydron [periplasm] + L-serine [periplasm] -> hydron [cytosol] + L-serine [cytosol]
   Genes: GBDBDDFG_00940 or GBDBDDFG_00581

275. L-isoleucine transport via ABC system (periplasm) (ILEabcpp)
   ATP(4-) [cytosol] + water [cytosol] + L-isoleucine zwitterion [periplasm] -> ADP(3-) [cytosol] + hydron [cytosol] + L-isoleucine zwitterion [cytosol] + hydrogenphosphate [cytosol]
   Genes: GBDBDDFG_00252 and GBDBDDFG_00253 and GBDBDDFG_00248 and GBDBDDFG_00251 and GBDBDDFG_00254

276. L-isoleucine transport out via proton antiport (periplasm) (ILEt3pp)
   hydron [periplasm] + L-isoleucine zwitterion [cytosol] -> hydron [cytosol] + L-isoleucine zwitterion [periplasm]
   Genes: GBDBDDFG_03979

277. L-isoleucine reversible transport via proton symport (periplasm) (ILEt2rpp)
   hydron [periplasm] + L-isoleucine zwitterion [periplasm] -> hydron [cytosol] + L-isoleucine zwitterion [cytosol]
   Genes: GBDBDDFG_03382

278. spermidine transport via ABC system (periplasm) (SPMDabcpp), EC 3.6.3.31
   ATP(4-) [cytosol] + water [cytosol] + spermidine(3+) [periplasm] -> ADP(3-) [cytosol] + hydron [cytosol] + hydrogenphosphate [cytosol] + spermidine(3+) [cytosol]
   Genes: (GBDBDDFG_02595 and GBDBDDFG_02593 and GBDBDDFG_02594 and GBDBDDFG_02592) or (GBDBDDFG_02325 and GBDBDDFG_02326 and GBDBDDFG_02327 and GBDBDDFG_02328)

279. spermidine transport out via proton antiport (periplasm) (SPMDt3pp)
   hydron [periplasm] + spermidine(3+) [cytosol] -> hydron [cytosol] + spermidine(3+) [periplasm]
   Genes: GBDBDDFG_02170 and GBDBDDFG_02171

280. Reduced glutathione via ABC system (periplasm) (GTHRDabcpp)
   ATP(4-) [cytosol] + glutathionate(1-) [periplasm] + water [cytosol] -> ADP(3-) [cytosol] + glutathionate(1-) [cytosol] + hydron [cytosol] + hydrogenphosphate [cytosol]
   Genes: GBDBDDFG_02933 and GBDBDDFG_02934 and GBDBDDFG_02935 and GBDBDDFG_02932

281. glutathione export via ABC system (cytoplasm to periplasm) (GTHRDabc2pp)
   ATP(4-) [cytosol] + glutathionate(1-) [cytosol] + water [cytosol] -> ADP(3-) [cytosol] + glutathionate(1-) [periplasm] + hydron [cytosol] + hydrogenphosphate [cytosol]
   Genes: GBDBDDFG_02827 and GBDBDDFG_02826

282. glycine transport in via sodium symport (periplasm) (GLYt4pp)
   glycine [periplasm] + sodium(1+) [periplasm] -> glycine [cytosol] + sodium(1+) [cytosol]
   Genes: GBDBDDFG_03758

283. glycine transport via facillitated diffusion (GLYtpp)
   glycine [cytosol] <-> glycine [periplasm]
   Genes: GBDBDDFG_04205

284. glycine transport in via proton symport (periplasm) (GLYt2pp)
   glycine [periplasm] + hydron [periplasm] -> glycine [cytosol] + hydron [cytosol]
   Genes: GBDBDDFG_01968 or GBDBDDFG_03902

285. Fructoselysine transport via proton symport (periplasm) (FRULYSt2pp)
   fructosyllysine(1+) [periplasm] + hydron [periplasm] -> fructosyllysine(1+) [cytosol] + hydron [cytosol]
   Genes: GBDBDDFG_00334

286. psicoselysine transport via proton symport (periplasm) (PSCLYSt2pp)
   hydron [periplasm] + psicosyllysine(1+) [periplasm] -> hydron [cytosol] + psicosyllysine(1+) [cytosol]
   Genes: GBDBDDFG_00334

287. beta-alanine transport in via proton symport (periplasm) (BALAt2pp)
   beta-alanine [periplasm] + hydron [periplasm] -> beta-alanine [cytosol] + hydron [cytosol]
   Genes: GBDBDDFG_03902

288. D-alanine transport in via proton symport (periplasm) (DALAt2pp)
   D-alanine [periplasm] + hydron [periplasm] -> D-alanine [cytosol] + hydron [cytosol]
   Genes: GBDBDDFG_03902

289. L-galactonate transport via proton symport (periplasm) (GALCTNLt2pp)
   L-galactonate [periplasm] + hydron [periplasm] -> L-galactonate [cytosol] + hydron [cytosol]
   Genes: GBDBDDFG_03812

290. thymine transport out via proton antiport (periplasm) (THYMt3pp)
   hydron [periplasm] + thymine [cytosol] -> hydron [cytosol] + thymine [periplasm]

291. ethanolamine transport in via proton symport (ETHAt2pp)
   ethanolaminium(1+) [periplasm] + hydron [periplasm] -> ethanolaminium(1+) [cytosol] + hydron [cytosol]

292. L-alanyl-L-glutamate transport in via proton symport (periplasm) (LALALGLUtpp)
   L-alanyl-L-glutamate(1-) [periplasm] + hydron [periplasm] -> L-alanyl-L-glutamate(1-) [cytosol] + hydron [cytosol]
   Genes: GBDBDDFG_02133 or GBDBDDFG_00214 or GBDBDDFG_03990 or GBDBDDFG_03100

293. L-alanyl-D-glutamate transport in via proton symport (periplasm) (LALADGLUtpp)
   L-alanyl-D-glutamate(1-) [periplasm] + hydron [periplasm] -> L-alanyl-D-glutamate(1-) [cytosol] + hydron [cytosol]
   Genes: GBDBDDFG_03100 or GBDBDDFG_02133 or GBDBDDFG_00214 or GBDBDDFG_03990

294. Biotin transport via proton symport (periplasm) (BTNt2ipp)
   biotinate [periplasm] + hydron [periplasm] -> biotinate [cytosol] + hydron [cytosol]

295. D-tartrate transport via proton symport (3 H) (periplasm) (TARTt2_3pp)
   3 hydron [periplasm] + D-tartrate(2-) [periplasm] -> 3 hydron [cytosol] + D-tartrate(2-) [cytosol]
   Genes: GBDBDDFG_03998

296. quorum signal AI-2 exporter (AI2tpp)
   (2R,4S)-2-methyltetrahydrofuran-2,3,3,4-tetrol [cytosol] -> (2R,4S)-2-methyltetrahydrofuran-2,3,3,4-tetrol [periplasm]
   Genes: GBDBDDFG_02169

297. autoinducer-2 ABC transporter (AI2abcpp)
   ATP(4-) [cytosol] + water [cytosol] + (2R,4S)-2-methyltetrahydrofuran-2,3,3,4-tetrol [periplasm] -> ADP(3-) [cytosol] + hydron [cytosol] + (2R,4S)-2-methyltetrahydrofuran-2,3,3,4-tetrol [cytosol] + hydrogenphosphate [cytosol]
   Genes: GBDBDDFG_02249 and GBDBDDFG_02252 and GBDBDDFG_02250 and GBDBDDFG_02251

298. cholate transport via proton antiport (CHOLATEtpp)
   Cholate c [cytosol] + hydron [periplasm] -> Cholate c [periplasm] + hydron [cytosol]
   Genes: GBDBDDFG_03820

299. 4-hydroxybenzoate transport out via antiporter (4HBZt3pp)
   4-hydroxybenzoate [cytosol] + hydron [periplasm] -> 4-hydroxybenzoate [periplasm] + hydron [cytosol]
   Genes: GBDBDDFG_00468 and GBDBDDFG_00467

300. uric acid transporter (URATEtpp)
   hydron [periplasm] + 7H-purine-2,6,8-triol [periplasm] -> hydron [cytosol] + 7H-purine-2,6,8-triol [cytosol]
   Genes: GBDBDDFG_00859

301. S-methylmethionine permease (periplasm) (MMETt2pp)
   hydron [periplasm] + S-methyl-L-methionine [periplasm] -> hydron [cytosol] + S-methyl-L-methionine [cytosol]
   Genes: GAP